One subsystem of RA9 (SystemsBioinformatics/pub-data), a genome-scale metabolic model of Pseudomonas putida KT2440: 5 reactions and 7 genes.

1. (S)-3-hydroxybutyryl-CoA dehydrogenase;hydroxybutyryl-coA dehydrogenase;(S)-3-hydroxybutanoyl-CoA dehydrogeanse, EC 1.1.1.35
   NAD+ + (S)-3-hydroxybutanoyl-CoA <-> acetoacetyl-CoA + NADH + H+  (system)
   Genes: PP_3755

2. acetyl-CoA acetyltransferase;acetyl-CoA C-acetyltransferase;acetoacetyl-CoA beta-ketothiolase;acetoacetyl-CoA thiolase, EC 2.3.1.9
   2 acetyl-CoA <-> acetoacetyl-CoA + CoA  (system)
   Genes: PP_2215 or PP_3754 or PP_4636

3. (S)-3-hydroxybutanoyl-CoA hydro-lyase (crotonoyl-CoA-forming);3-hydroxybutyryl-CoA dehydratase;crotonase;(S)-3-hydroxybutanoyl-CoA hydratase;crotonyl-CoA hydratase, EC 4.2.1.150
   (S)-3-hydroxybutanoyl-CoA <-> crotonyl-CoA + H2O  (system)
   Genes: PP_3732

4. butyryl-CoA dehydrogenase;butanoyl-CoA dehydrogenase, EC 1.3.8.1
   crotonyl-CoA + ETF-Reduced -> butanoyl-CoA + ETF-Oxidized + H+  (system)
   Genes: PP_3725
   Evidence: PMID 13130521, 13319294, 13130522, 7601336

5. butanol dehydrogenas;butanal reductase;butanal reducatase
   butan-1-ol + NADP+ <-> butan-1-al + NADPH + H+  (system)
   Genes: PP_3547

Subsystem: pyruvate fermentation to butanol I